699034.5.PATRIC.KEGGprot.bhi (csbl/cdifficile_diet_interactions): Limonene and pinene degradation
Organism: an organism or community that the file does not name
3 reactions and 4 genes.
The model file names no subsystems; reactions are grouped by the subsystem or pathway that their identifiers have in BiGG, VMH, KEGG or MetaCyc, so a group may be only a fragment of its pathway.
Gene identifiers with a prefix, such as cdc:CD196_2070, appear to be sequence matches in KEGG and can belong to other species.

1. Perillyl-alcohol:NAD+ oxidoreductase, EC 1.1.1.144
   Perillyl alcohol + NAD <=> Perillaldehyde + NADH + H+  (cytosol)
   Genes: ag:AAC25032

2. Aldehyde:NAD+ oxidoreductase, EC 1.2.1.3
   Perillaldehyde + H2O + NAD <=> Perillic acid + NADH + 2 H+  (cytosol)
   Genes: cdc:CD196_2070

3. 4-isopropenyl-7-methyloxepan-2-one lactonohydrolase, EC 3.1.1.83
   (4S,7R)-4-Isopropenyl-7-methyl-2-oxo-oxepanone + H2O => (3S)-6-Hydroxy-3-isopropenyl-heptanoate + H+  (cytosol)
   Genes: lmoi:VV02_16325 or kphy:AOZ06_24390

Genes: cdc:CD196_2070, ag:AAC25032, lmoi:VV02_16325, kphy:AOZ06_24390